Drug metabolism - cytochrome P450 in Lactobacillus acidophilus
Subsystem of Lactobacillus acidophilus strain MN-BM-F01 (Tjmoutinho/Lactobacillus), a genome-scale metabolic model of Lactobacillus acidophilus. It holds 3 reactions and 4 genes.
The model file names no subsystems; reactions are grouped by the subsystem or pathway that their identifiers have in BiGG, VMH, KEGG or MetaCyc, so a group may be only a fragment of its pathway.

reaction | equation | compartment | EC | gene rule | PMID
rxn11838_c: 4-hydroxy-5-phenyltetrahydro-1,3-oxazin-2-one:NAD+ oxidoreductase | NAD + 4-Hydroxy-5-phenyltetrahydro-1,3-oxazin-2-one ⇌ NADH + H+ + 5-Phenyl-1,3-oxazinane-2,4-dione | cytosol | 1.1.1.1 | 1579__SBML_DOT!SBML_DOT__peg_._1623 or 1579__SBML_DOT!SBML_DOT__peg_._874 or 1579__SBML_DOT!SBML_DOT__peg_._875 or 1579__SBML_DOT!SBML_DOT__peg_._876 | -
rxn11809_c: alcophosphamide:NAD+ oxidoreductase | NADH + H+ + Aldophosphamide ⇌ NAD + Alcophosphamide | cytosol | 1.1.1.1 | 1579__SBML_DOT!SBML_DOT__peg_._1623 or 1579__SBML_DOT!SBML_DOT__peg_._874 or 1579__SBML_DOT!SBML_DOT__peg_._875 or 1579__SBML_DOT!SBML_DOT__peg_._876 | -
rxn11834_c: 2-phenyl-1,3-propanediol monocarbamate:NAD+ oxidoreductase | NAD + 2-Phenyl-1,3-propanediol monocarbamate ⇌ NADH + H+ + 3-Carbamoyl-2-phenylpropionaldehyde | cytosol | 1.1.1.1 | 1579__SBML_DOT!SBML_DOT__peg_._1623 or 1579__SBML_DOT!SBML_DOT__peg_._874 or 1579__SBML_DOT!SBML_DOT__peg_._875 or 1579__SBML_DOT!SBML_DOT__peg_._876 | -

Genes: 1579__SBML_DOT!SBML_DOT__peg_._1623, 1579__SBML_DOT!SBML_DOT__peg_._874, 1579__SBML_DOT!SBML_DOT__peg_._875, 1579__SBML_DOT!SBML_DOT__peg_._876